Glycine, serine and threonine metabolism in Streptococcus anginosus
Subsystem of 1328.24 (emmamglass/PATHGENN), a genome-scale metabolic model of Streptococcus anginosus. It holds 11 reactions and 15 genes.
The model file names no subsystems; reactions are grouped by the subsystem or pathway that their identifiers have in BiGG, VMH, KEGG or MetaCyc, so a group may be only a fragment of its pathway.
Identifiers like sans:DK43_05030 are KEGG genes, often of other species, which seem to stand in for this genome's matching genes.

reaction | equation | compartment | EC | gene rule | PMID
ATP:L-homoserine O-phosphotransferase | L-Homoserine + ATP => O-Phospho-L-homoserine + ADP + H+ | cytosol | 2.7.1.39 | sans:DK43_05030 | -
O-Phospho-L-homoserine phospho-lyase (adding water) | H2O + O-Phospho-L-homoserine => L-Threonine + Phosphate | cytosol | 4.2.3.1, 4.2.99.2 | sans:DK43_09590 | -
R09800 | Ectoine + H2O <=> (2S)-2-acetamido-4-aminobutanoate | cytosol | 3.5.4.44 | aqt:FN924_17770 or gtn:GTNG_2272 | -
L-O-Phosphoserine phosphohydrolase | phosphoserine + H2O => L-Serine + Phosphate | cytosol | 3.1.3.3 | tki:TKV_c12640 or sans:DK43_06530 | -
L-Serine Ammonia-Lyase | L-Serine => NH3 + Pyruvate | cytosol | 4.2.1.13, 4.3.1.17, 4.3.1.19 | sans:DK43_00240 or sans:DK43_00245 | -
5,10-Methylenetetrahydrofolate:glycine hydroxymethyltransferase | L-Serine + Tetrahydrofolate <=> H2O + Glycine + 5-10-Methylenetetrahydrofolate | cytosol | 2.1.2.1 | emt:CPZ25_004365 or sans:DK43_05600 | -
Homoserine Dehydrogenase | NAD + L-Homoserine <=> NADH + H+ + L-Aspartate4-semialdehyde | cytosol | 1.1.1.3 | sans:DK43_05025 | -
Aspartate-Semialdehyde Dehydrogenase | 4-Phospho-L-aspartate + NADPH + H+ <=> L-Aspartate4-semialdehyde + NADP + Phosphate | cytosol | 1.2.1.11 | sans:DK43_04650 or kci:CKCE_0405 | -
Homoserine Dehydrogenase | NADP + L-Homoserine <=> NADPH + H+ + L-Aspartate4-semialdehyde | cytosol | 1.1.1.3 | sans:DK43_05025 | -
dihydrolipoylprotein:NAD+ oxidoreductase | Dihydrolipolprotein + NAD <=> Lipoylprotein + NADH + H+ | cytosol | 1.8.1.4 | sans:DK43_05535 | -
Aspartate Kinase | ATP + L-Aspartate <=> ADP + 4-Phospho-L-aspartate | cytosol | 2.7.2.4 | sans:DK43_08765 | -

Genes: sans:DK43_05030, aqt:FN924_17770, gtn:GTNG_2272, tki:TKV_c12640, sans:DK43_06530, sans:DK43_09590, sans:DK43_00240, sans:DK43_00245, sans:DK43_04650, kci:CKCE_0405, sans:DK43_05025, sans:DK43_05535, emt:CPZ25_004365, sans:DK43_05600, sans:DK43_08765